Pathway: ABC transporters - Mycoplasma putrefaciens Mput9231
KEGG pathway mput02010
Organism: Mycoplasma putrefaciens Mput9231 (Prokaryotes > Bacteria > Mycoplasmatota > Mycoplasma)
Projected from a reference pathway through KEGG orthologs, so not all of it need apply to this organism.
Only part of this genome's gene assignments is listed here.
Class: Environmental Information Processing > Membrane transport

The ATP-binding cassette (ABC) transporters form one of the largest known protein families, and are widespread in bacteria, archaea, and eukaryotes. They couple ATP hydrolysis to active transport of a wide variety of substrates such as ions, sugars, lipids, sterols, peptides, proteins, and drugs. The structure of a prokaryotic ABC transporter usually consists of three components; typically two integral membrane proteins each having six transmembrane segments, two peripheral proteins that bind and hydrolyze ATP, and a periplasmic (or lipoprotein) substrate-binding protein. Many of the genes for the three components form operons as in fact observed in many bacterial and archaeal genomes. On the other hand, in a typical eukaryotic ABC transporter, the membrane spanning protein and the ATP-binding protein are fused, forming a multi-domain protein with the membrane-spanning domain (MSD) and the nucleotide-binding domain (NBD).

Interactions and regulation (reference wiring, genes placed by orthology):
  Orthophosphate is linked to the complex of pstB + pstA + pstS (relation type not given).
  Orthophosphoric monoester is linked to the complex of phnC + phnB + phnD (relation type not given).
  Spermidine/Putrescine is linked to the complex of potA + potB + potCD (relation type not given).
  Maltose/Maltodextrin is linked to gtsA (relation type not given).
  Galactose oligosaccharide/Cyclomaltodextrin/Maltodextrin is linked to gtsA (relation type not given).
  Melibiose/Raffinose/Isomaltotriose is linked to gtsA (relation type not given).
  Mannitol/D-Sorbitol is linked to gtsA (relation type not given).
  Sucrose/Maltose/alpha,alpha-Trehalose is linked to gtsA (relation type not given).
  Oligopeptide is linked to the complex of oppF + oppD + oppC + oppB + oppA (relation type not given).
  Cellobiose is linked to gtsA (relation type not given).
  alpha-1,5-L-Arabinobiose/alpha-1,5-L-Arabinotriose/alpha-1,5-L-Arabinotetraose is linked to gtsA (relation type not given).
  Chitobiose is linked to gtsA (relation type not given).
  D-Glucose/D-Mannose is linked to gtsA (relation type not given).
  Adenosine/Inosine/Uridine is linked to the complex of MPUT9231_1090 [bmpA] + MPUT9231_1120 [nupC] + MPUT9231_1100 [nupA] + MPUT9231_1110 [nupB] (relation type not given).
  Biotin is linked to the complex of MPUT9231_5740 [ecfT] + MPUT9231_5760 [ecfA1] + MPUT9231_5750 [ecfA2] (relation type not given).

Genes:
  pstB (MPUT9231_4970): Phosphate ABC transporter, ATP-binding protein [K02036; EC 7.3.2.1]
  pstA (MPUT9231_4980): Phosphate ABC transport system, permease component [K02037, K02038]
  pstS (MPUT9231_4990): Phosphate ABC transporter, substrate-binding component [K02040]
  phnC (MPUT9231_2460): Alkylphosphonate ABC transporter, ATP-binding component [K02041; EC 7.3.2.2]
  phnB (MPUT9231_2470): Alkylphosphonate ABC transporter, permease component [K02042]
  phnD (MPUT9231_2450): Alkylphosphonate ABC transporter,substrate-binding component [K02044]
  MPUT9231_1090: Ribose/galactose ABC transporter,substrate-binding component, predicted lipoprotein [K07335]
  gtsA (MPUT9231_1260): Glycerol transporter subunit A [K10112; EC 7.5.2.-]
  oppF (MPUT9231_0780): Oligopeptide ABC transporter, ATP-binding component [K10823]
  potCD (MPUT9231_6060): Spermidine/putrescine ABC transporter, permease and substrate-binding component [K11070]
  potB (MPUT9231_6070): Spermidine/putrescine ABC transporter permease component [K11071]
  potA (MPUT9231_6080): Spermidine/putrescine ABC transporter ATP-binding component [K11072; EC 7.6.2.11]
  oppA (MPUT9231_0790): Oligopeptide ABC transporter, substrate-binding protein [K15580]
  oppB (MPUT9231_0750): Oligopeptide ABC transporter, permease component [K15581]
  oppC (MPUT9231_0760): Oligopeptide ABC transporter, permease component I [K15582]
  oppD (MPUT9231_0770): Oligopeptide ABC transporter, ATP-binding component [K15583]
  MPUT9231_5740: ABC transporter, permease component (predicted cobalt transport) [K16785]
  MPUT9231_5760: Cobalt ABC transporter, ATP-binding protein [K16786; EC 7.-.-.-]
  MPUT9231_5750: Cobalt ABC transporter, ATP-binding protein [K16787; EC 7.-.-.-]
  MPUT9231_1110: Ribose/Galactose ABC transporter, permease component I [K23535]
  MPUT9231_1120: Ribose/Galactose ABC transporter, permease component II [K23536]
  MPUT9231_1100: Ribose/Galactose ABC transporter, ATP-binding component [K23537]
